# Biotin metabolism - Aeromonas hydrophila subsp. hydrophila AL09-71
KEGG pathway ahr00780
Organism: Aeromonas hydrophila subsp. hydrophila AL09-71 (Prokaryotes > Bacteria > other Gammaproteobacteria > Aeromonas)
Derived from the reference map by orthology, which does not show that the pathway is active here.
Class: Metabolism > Metabolism of cofactors and vitamins

[Biotin biosynthesis, pimeloyl-ACP/CoA => biotin (module M00123, complete in this genome)]
Step 1: Pimeloyl-[acyl-carrier protein] => 8-Amino-7-oxononanoate. Pimeloyl-[acyl-carrier protein] + L-Alanine <=> 8-Amino-7-oxononanoate + Acyl-carrier protein + CO2 (R10124, EC 2.3.1.47). Catalysed by 8-amino-7-oxononanoate synthase: V428_08510.
Step 2: New starting compound: Pimeloyl-CoA => 8-Amino-7-oxononanoate. Pimeloyl-CoA + L-Alanine <=> 8-Amino-7-oxononanoate + CoA + CO2 (R03210, EC 2.3.1.47). Catalysed by 8-amino-7-oxononanoate synthase: V428_08510.
Step 3: 8-Amino-7-oxononanoate => 7,8-Diaminononanoate. S-Adenosyl-L-methionine + 8-Amino-7-oxononanoate <=> S-Adenosyl-4-methylthio-2-oxobutanoate + 7,8-Diaminononanoate (R03231, EC 2.6.1.62). Catalysed by adenosylmethionine---8-amino-7-oxononanoate aminotransferase: V428_08500.
Step 4: 7,8-Diaminononanoate => Dethiobiotin. ATP + 7,8-Diaminononanoate + CO2 <=> ADP + Orthophosphate + Dethiobiotin (R03182, EC 6.3.3.3). Catalysed by dethiobiotin synthetase: bioD (V428_08520).
Step 5: Dethiobiotin => Biotin. Dethiobiotin + Sulfur donor + 2 S-Adenosyl-L-methionine + 2 e- + 2 H+ <=> Biotin + 2 L-Methionine + 2 5'-Deoxyadenosine (R01078, EC 2.8.1.6). Catalysed by biotin synthase: V428_08505.

[Pimeloyl-ACP biosynthesis, BioC-BioH pathway, malonyl-ACP => pimeloyl-ACP (module M00572, partly present)]
Step 1: Malonyl-[acyl-carrier protein] => Malonyl-[acp] methyl ester. S-Adenosyl-L-methionine + Malonyl-[acyl-carrier protein] <=> S-Adenosyl-L-homocysteine + Malonyl-[acp] methyl ester (R09543, EC 2.1.1.197). Catalysed by malonyl-CoA O-methyltransferase: V428_08515.
Step 2: Malonyl-[acp] methyl ester => 3-Ketoglutaryl-[acp] methyl ester. Malonyl-[acp] methyl ester + Malonyl-[acyl-carrier protein] <=> 3-Ketoglutaryl-[acp] methyl ester + CO2 + Acyl-carrier protein (R10115, EC 2.3.1.179, 2.3.1.41). Catalysed by 3-oxoacyl-[acyl-carrier-protein] synthase I: V428_10670, V428_18740; 3-oxoacyl-[acyl-carrier-protein] synthase II: V428_12020, V428_18725.
Step 3: 3-Ketoglutaryl-[acp] methyl ester => 3-Hydroxyglutaryl-[acp] methyl ester. 3-Ketoglutaryl-[acp] methyl ester + NADPH + H+ <=> 3-Hydroxyglutaryl-[acp] methyl ester + NADP+ (R10116, EC 1.1.1.100). Catalysed by 3-oxoacyl-[acyl-carrier protein] reductase: fabG (V428_12030), fabG (V428_13095), fabG (V428_18730).
Step 4: 3-Hydroxyglutaryl-[acp] methyl ester => Enoylglutaryl-[acp] methyl ester. 3-Hydroxyglutaryl-[acp] methyl ester <=> Enoylglutaryl-[acp] methyl ester + H2O (R10117, EC 4.2.1.59). Catalysed by 3-hydroxyacyl-[acyl-carrier-protein] dehydratase: V428_06530.
Step 5: Enoylglutaryl-[acp] methyl ester => Glutaryl-[acp] methyl ester. Reaction R10118. No gene is listed for this step.
Step 6: Glutaryl-[acp] methyl ester => 3-Ketopimeloyl-[acp] methyl ester. Glutaryl-[acp] methyl ester + Malonyl-[acyl-carrier protein] <=> 3-Ketopimeloyl-[acp] methyl ester + CO2 + Acyl-carrier protein (R10119, EC 2.3.1.179, 2.3.1.41). Catalysed by 3-oxoacyl-[acyl-carrier-protein] synthase I: V428_10670, V428_18740; 3-oxoacyl-[acyl-carrier-protein] synthase II: V428_12020, V428_18725.
Step 7: 3-Ketopimeloyl-[acp] methyl ester => 3-Hydroxypimeloyl-[acp] methyl ester. 3-Ketopimeloyl-[acp] methyl ester + NADPH + H+ <=> 3-Hydroxypimeloyl-[acp] methyl ester + NADP+ (R10120, EC 1.1.1.100). Catalysed by 3-oxoacyl-[acyl-carrier protein] reductase: fabG.
Step 8: 3-Hydroxypimeloyl-[acp] methyl ester => Enoylpimeloyl-[acp] methyl ester. 3-Hydroxypimeloyl-[acp] methyl ester <=> Enoylpimeloyl-[acp] methyl ester + H2O (R10121, EC 4.2.1.59). Catalysed by 3-hydroxyacyl-[acyl-carrier-protein] dehydratase: V428_06530.
Step 9: Enoylpimeloyl-[acp] methyl ester => Pimeloyl-[acyl-carrier protein] methyl ester. Reaction R10122. No gene is listed for this step.
Step 10: Pimeloyl-[acyl-carrier protein] methyl ester => Pimeloyl-[acyl-carrier protein]. Pimeloyl-[acyl-carrier protein] methyl ester + H2O <=> Pimeloyl-[acyl-carrier protein] + Methanol (R09725, EC 3.1.1.85). Catalysed by pimeloyl-[acyl-carrier protein] methyl ester esterase: V428_01585.

[Further reactions]
* 8-Amino-7-(carboxyamino)nonanoate => Dethiobiotin. 8-Amino-7-(carboxyamino)nonanoate + ATP <=> Dethiobiotin + ADP + Orthophosphate (R12934, EC 6.3.3.3). Catalysed by dethiobiotin synthetase: bioD.
* Biotin => Biotinyl-5'-AMP. ATP + Biotin <=> Diphosphate + Biotinyl-5'-AMP (R01074, EC 6.3.4.15). Catalysed by BirA family transcriptional regulator, biotin operon repressor / biotin---[acetyl-CoA-carboxylase] ligase: V428_22250.
* Biotinyl-5'-AMP => Holo-[carboxylase]. Biotinyl-5'-AMP + Apo-[carboxylase] <=> AMP + Holo-[carboxylase] (R05145, EC 6.3.4.15). Catalysed by BirA family transcriptional regulator, biotin operon repressor / biotin---[acetyl-CoA-carboxylase] ligase: V428_22250.

[Modules complete in this genome]
* Biotin biosynthesis, pimeloyl-ACP/CoA => biotin (M00123)
